# De Novo Triacylglycerol Biosynthesis TG(18:1(9Z)/18:4(6Z,9Z,12Z,15Z)/18:3(6Z,9Z,12Z)) (SMP0155206)

Organism: Bos taurus
Category: Metabolite Pathway / Metabolic
Propagated by homology from SMP0022487

## Reactions among these elements
1. Dihydroxyacetone phosphate + NADH => Glycerol 3-phosphate + NAD; enzyme: Glycerol-3-phosphate dehydrogenase [NAD(+)], cytoplasmic (GPD1)
2. Oleoyl-CoA + Glycerol 3-phosphate => Coenzyme A + LysoPA(18:1(9Z)/0:0); enzyme: Glycerol-3-phosphate acyltransferase (GNPAT), glycerol-3-phosphate acyltransferase
3. LysoPA(18:1(9Z)/0:0) + Stearidonoyl-CoA => Coenzyme A + PA(18:1(9Z)/18:4(6Z,9Z,12Z,15Z)); enzyme: 1-Acyl-sn-glycerol-3-phosphate acyltransferase (AGPAT1)
4. PA(18:1(9Z)/18:4(6Z,9Z,12Z,15Z)) + Water => DG(18:1(9Z)/18:4(6Z,9Z,12Z,15Z)/0:0) + Phosphate; enzyme: Phosphatidate phosphatase
5. DG(18:1(9Z)/18:4(6Z,9Z,12Z,15Z)/0:0) + γ-Linolenoyl-CoA => TG(18:1(9Z)/18:4(6Z,9Z,12Z,15Z)/18:3(6Z,9Z,12Z)) + Coenzyme A; enzyme: Diacylglycerol O-acyltransferase

## Proteins
Glycerol-3-phosphate dehydrogenase [NAD(+)], cytoplasmic (GPD1, Q5EA88)

## Metabolites
Coenzyme A; DG(18:1(9Z)/18:4(6Z,9Z,12Z,15Z)/0:0); Dihydroxyacetone phosphate; Glycerol 3-phosphate; Hydrogen Ion; LysoPA(18:1(9Z)/0:0); NAD; NADH; Oleoyl-CoA; PA(18:1(9Z)/18:4(6Z,9Z,12Z,15Z)); Phosphate; Stearidonoyl-CoA; TG(18:1(9Z)/18:4(6Z,9Z,12Z,15Z)/18:3(6Z,9Z,12Z)); Water; γ-Linolenoyl-CoA

## Summary
A triglyceride (TG, triacylglycerol, TAG, or triacylglyceride) is an ester derived from glycerol and three fatty acids. Triglycerides are the main constituents of body fat in humans and other animals, as well as vegetable fat. They are also present in the blood to enable the bidirectional transference of adipose fat and blood glucose from the liver, and are a major component of human skin oils. (Wikipedia) De novo biosynthesis of triglycerides is also known as the phosphatidic acid pathway, and it is mainly associated with the liver and adipose tissue. All membrane-localized enzymes are coloured dark green in the image. First, dihydroxyacetone phosphate (or glycerone phosphate) from glycolysis is used by the cytosolic enzyme glycerol-3-phosphate dehydrogenase [NAD(+)] to synthesize sn-glycerol 3-phosphate. Second, the mitochondrial outer membrane enzyme glycerol-3-phosphate acyltransferase esterifies an acyl-group to the sn-1 position of sn-glycerol 3-phosphate to form 1-acyl-sn-glycerol 3-phosphate (lysophosphatidic acid or LPA). The next three steps are localized to the endoplasmic reticulum membrane. The enzyme 1-acyl-sn-glycerol-3-phosphate acyltransferase converts LPA into phosphatidic acid (1,2-diacyl-sn-glycerol 3-phosphate) by esterifying an acyl-group to the sn-2 position of the glycerol backbone. Next, magnesium-dependent phosphatidate phosphatase catalyzes the conversion of phosphatidic acid into diacylglycerol. Last, the enzyme diacylglycerol O-acyltransferase synthesizes triacylglycerol from diacylglycerol and a fatty acyl-CoA.

## References
PMID 16305752, PMID 16276094, PMID 11860120, PMID 19393038, PMID 11827942, PMID 12077321